Metabolic pathways - Desulfoglaeba alkanexedens (part 2 of 6)
KEGG pathway dax01100
Organism: Desulfoglaeba alkanexedens (Prokaryotes > Bacteria > Thermodesulfobacteriota > Desulfoglaeba)
Projected from a reference pathway through KEGG orthologs, so not all of it need apply to this organism.

## Trehalose biosynthesis, D-glucose-1P => trehalose (module M00565, complete in this genome)
3. Amylose <=> Starch (R02110, EC 2.4.1.18). Catalysed by 1,4-alpha-glucan branching enzyme: glgB (FDQ92_12850).
4. Starch <=> Maltodextrin. Starch + n H2O <=> (n+1) Maltodextrin (R11261, EC 3.2.1.68). Catalysed by isoamylase: glgX (FDQ92_05575), glgX (FDQ92_12870).
5. Maltodextrin <=> 1-alpha-D-[(1->4)-alpha-D-Glucosyl](n-1)-alpha-D-glucopyranoside (R01824, EC 5.4.99.15). Catalysed by (1->4)-alpha-D-glucan 1-alpha-D-glucosylmutase: treY (FDQ92_12840).
6. 1-alpha-D-[(1->4)-alpha-D-Glucosyl](n-1)-alpha-D-glucopyranoside <=> alpha,alpha-Trehalose. 1-alpha-D-[(1->4)-alpha-D-Glucosyl](n-1)-alpha-D-glucopyranoside + H2O <=> alpha,alpha-Trehalose + Maltodextrin (R11256, EC 3.2.1.141). Catalysed by maltooligosyltrehalose trehalohydrolase: treZ (FDQ92_12845).

## Menaquinone biosynthesis, futalosine pathway (module M00930, complete in this genome)
1. Chorismate <=> 3-[(1-Carboxyvinyl)oxy]benzoate. Chorismate <=> 3-[(1-Carboxyvinyl)oxy]benzoate + H2O (R10666, EC 4.2.1.151). Catalysed by chorismate dehydratase: FDQ92_08510.
2. 3-[(1-Carboxyvinyl)oxy]benzoate <=> 6-Amino-6-deoxyfutalosine. S-Adenosyl-L-methionine + 3-[(1-Carboxyvinyl)oxy]benzoate + H2O <=> 6-Amino-6-deoxyfutalosine + L-Methionine + HCO3- (R10667, EC 2.5.1.120). Catalysed by aminodeoxyfutalosine synthase: mqnE (FDQ92_08525).
3. 6-Amino-6-deoxyfutalosine <=> Futalosine. 6-Amino-6-deoxyfutalosine + H2O <=> Futalosine + Ammonia (R10695, EC 3.5.4.40). Catalysed by aminodeoxyfutalosine deaminase: FDQ92_08515.
4. Futalosine <=> Dehypoxanthine futalosine. Futalosine + H2O <=> Dehypoxanthine futalosine + Hypoxanthine (R08587, EC 3.2.2.26). Catalysed by futalosine hydrolase: FDQ92_05880.
5. Dehypoxanthine futalosine <=> Cyclic dehypoxanthine futalosine. Dehypoxanthine futalosine + S-Adenosyl-L-methionine <=> Cyclic dehypoxanthine futalosine + 5'-Deoxyadenosine + L-Methionine (R08588, EC 1.21.98.1). Catalysed by cyclic dehypoxanthinyl futalosine synthase: mqnC (FDQ92_08520).
6. Cyclic dehypoxanthine futalosine <=> 1,4-Dihydroxy-6-naphthoate. Cyclic dehypoxanthine futalosine <=> 1,4-Dihydroxy-6-naphthoate + Glycerone (R08589, EC 4.1.99.29). Catalysed by 5,8-dihydroxy-2-naphthoate synthase: FDQ92_05885.

## Guanine ribonucleotide biosynthesis, IMP => GDP,GTP (module M00050, complete in this genome)
1. IMP <=> Xanthosine 5'-phosphate. IMP + NAD+ + H2O <=> Xanthosine 5'-phosphate + NADH + H+ (R01130, EC 1.1.1.205). Catalysed by IMP dehydrogenase: guaB (FDQ92_08265).
2. Xanthosine 5'-phosphate <=> GMP. ATP + Xanthosine 5'-phosphate + Ammonia <=> AMP + Diphosphate + GMP (R01230, EC 6.3.5.2). Catalysed by GMP synthase (glutamine-hydrolysing): FDQ92_07185, guaA (FDQ92_08260). Alternatively: ATP + Xanthosine 5'-phosphate + L-Glutamine + H2O <=> AMP + Diphosphate + GMP + L-Glutamate (R01231, EC 6.3.5.2). Catalysed by GMP synthase (glutamine-hydrolysing): FDQ92_07185, guaA.
3. GMP <=> GDP. ATP + GMP <=> ADP + GDP (R00332, EC 2.7.4.8). Catalysed by guanylate kinase: FDQ92_01995.
4. GDP <=> GTP. ATP + GDP <=> ADP + GTP (R00330, EC 2.7.4.6). Catalysed by nucleoside-diphosphate kinase: FDQ92_11925.

## Pyrimidine ribonucleotide biosynthesis, UMP => UDP/UTP,CDP/CTP (module M00052, complete in this genome)
1. UMP <=> UDP. ATP + UMP <=> ADP + UDP (R00158, EC 2.7.4.22). Catalysed by uridylate kinase: FDQ92_04050.
2. UDP <=> UTP. ATP + UDP <=> ADP + UTP (R00156, EC 2.7.4.6). Catalysed by nucleoside-diphosphate kinase: FDQ92_11925.
3. UTP <=> CTP. ATP + UTP + Ammonia <=> ADP + Orthophosphate + CTP (R00571, EC 6.3.4.2). Catalysed by CTP synthase: FDQ92_13395. Alternatively: ATP + UTP + L-Glutamine + H2O <=> ADP + Orthophosphate + CTP + L-Glutamate (R00573, EC 6.3.4.2). Catalysed by CTP synthase: FDQ92_13395.
4. CTP <=> CDP. ATP + CDP <=> ADP + CTP (R00570, EC 2.7.4.6). Catalysed by nucleoside-diphosphate kinase: FDQ92_11925.

## NAD biosynthesis, aspartate => quinolinate => NAD (module M00115, complete in this genome)
1. L-Aspartate <=> Iminoaspartate. L-Aspartate + Oxygen <=> Iminoaspartate + Hydrogen peroxide (R00481, EC 1.4.3.16). Catalysed by L-aspartate oxidase: nadB (FDQ92_00350).
2. Iminoaspartate <=> Quinolinate. Quinolinate + 2 H2O + Orthophosphate <=> Iminoaspartate + Glycerone phosphate (R04292, EC 2.5.1.72). Catalysed by quinolinate synthase: nadA (FDQ92_09330).
3. Quinolinate <=> Nicotinate D-ribonucleotide. Nicotinate D-ribonucleotide + Diphosphate + CO2 <=> Quinolinate + 5-Phospho-alpha-D-ribose 1-diphosphate (R03348, EC 2.4.2.19). Catalysed by nicotinate-nucleotide pyrophosphorylase (carboxylating): nadC (FDQ92_00085), nadC (FDQ92_15020).
4. Nicotinate D-ribonucleotide <=> Deamino-NAD+. ATP + Nicotinate D-ribonucleotide <=> Diphosphate + Deamino-NAD+ (R03005, EC 2.7.7.18). Catalysed by nicotinate-nucleotide adenylyltransferase: nadD (FDQ92_05390).
5. Deamino-NAD+ <=> NAD+. ATP + Deamino-NAD+ + L-Glutamine + H2O <=> AMP + Diphosphate + NAD+ + L-Glutamate (R00257, EC 6.3.5.1). Catalysed by NAD+ synthase (glutamine-hydrolysing): FDQ92_10345.

## Pantothenate biosynthesis, valine/L-aspartate => pantothenate (module M00119, complete in this genome)
1. L-Valine <=> 3-Methyl-2-oxobutanoic acid. Reaction R01214 (FDQ92_09855, FDQ92_12185), as in step 5 of module M00019.
2. 3-Methyl-2-oxobutanoic acid <=> 2-Dehydropantoate. 5,10-Methylenetetrahydrofolate + 3-Methyl-2-oxobutanoic acid + H2O <=> Tetrahydrofolate + 2-Dehydropantoate (R01226, EC 2.1.2.11). Catalysed by 3-methyl-2-oxobutanoate hydroxymethyltransferase: panB (FDQ92_11750).
3. 2-Dehydropantoate <=> (R)-Pantoate. (R)-Pantoate + NADP+ <=> 2-Dehydropantoate + NADPH + H+ (R02472, EC 1.1.1.169). Catalysed by 2-dehydropantoate 2-reductase: FDQ92_04330, FDQ92_11755.
4. New starting compound: L-Aspartate <=> beta-Alanine. L-Aspartate <=> beta-Alanine + CO2 (R00489, EC 4.1.1.11). Catalysed by aspartate 1-decarboxylase: FDQ92_14305.
5. (R)-Pantoate + beta-Alanine <=> Pantothenate. ATP + (R)-Pantoate + beta-Alanine <=> AMP + Diphosphate + Pantothenate (R02473, EC 6.3.2.1). Catalysed by pantoate--beta-alanine ligase: FDQ92_14300.

## Pentose phosphate pathway, non-oxidative phase, fructose-6P => ribose-5P (module M00007, complete in this genome)
1. D-Fructose 6-phosphate + D-Glyceraldehyde 3-phosphate <=> D-Erythrose 4-phosphate + D-Xylulose 5-phosphate (R01067, EC 2.2.1.1). Catalysed by transketolase: FDQ92_13680.
2. D-Erythrose 4-phosphate + D-Fructose 6-phosphate <=> Sedoheptulose 7-phosphate + D-Glyceraldehyde 3-phosphate. Sedoheptulose 7-phosphate + D-Glyceraldehyde 3-phosphate <=> D-Erythrose 4-phosphate + D-Fructose 6-phosphate (R08575, EC 2.2.1.2). Catalysed by transaldolase: fsa (FDQ92_00980).
3. Sedoheptulose 7-phosphate + D-Glyceraldehyde 3-phosphate <=> D-Ribose 5-phosphate + D-Xylulose 5-phosphate (R01641, EC 2.2.1.1). Catalysed by transketolase: FDQ92_13680.
4. D-Xylulose 5-phosphate <=> D-Ribulose 5-phosphate. D-Ribulose 5-phosphate <=> D-Xylulose 5-phosphate (R01529, EC 5.1.3.1). Catalysed by ribulose-phosphate 3-epimerase: FDQ92_08820.
5. D-Ribulose 5-phosphate <=> D-Ribose 5-phosphate. D-Ribose 5-phosphate <=> D-Ribulose 5-phosphate (R01056, EC 5.3.1.6). Catalysed by ribose 5-phosphate isomerase B: rpiB (FDQ92_10850).

## Coenzyme A biosynthesis, pantothenate => CoA (module M00120, complete in this genome)
1. Pantothenate <=> D-4'-Phosphopantothenate. ATP + Pantothenate <=> ADP + D-4'-Phosphopantothenate (R03018, EC 2.7.1.33). Catalysed by type III pantothenate kinase: FDQ92_12150.
2. D-4'-Phosphopantothenate <=> (R)-4'-Phosphopantothenoyl-L-cysteine. CTP + D-4'-Phosphopantothenate + L-Cysteine <=> CMP + Diphosphate + (R)-4'-Phosphopantothenoyl-L-cysteine (R04231, EC 6.3.2.5). Catalysed by phosphopantothenoylcysteine decarboxylase / phosphopantothenate---cysteine ligase: coaBC (FDQ92_02750).
3. (R)-4'-Phosphopantothenoyl-L-cysteine <=> Pantetheine 4'-phosphate. (R)-4'-Phosphopantothenoyl-L-cysteine <=> Pantetheine 4'-phosphate + CO2 (R03269, EC 4.1.1.36). Catalysed by phosphopantothenoylcysteine decarboxylase / phosphopantothenate---cysteine ligase: coaBC.
4. Pantetheine 4'-phosphate <=> Dephospho-CoA. ATP + Pantetheine 4'-phosphate <=> Diphosphate + Dephospho-CoA (R03035, EC 2.7.7.3). Catalysed by pantetheine-phosphate adenylyltransferase: coaD (FDQ92_02870).
5. Dephospho-CoA <=> CoA. ATP + Dephospho-CoA <=> ADP + CoA (R00130, EC 2.7.1.24). Catalysed by dephospho-CoA kinase: FDQ92_09635.

## Thiamine biosynthesis, archaea, AIR (+ NAD+) => TMP/TPP (module M00896, complete in this genome)
1. Glycine + NAD+ <=> ADP-5-ethyl-4-methylthiazole-2-carboxylate. NAD+ + Glycine + Hydrogen sulfide <=> Nicotinamide + ADP-5-ethyl-4-methylthiazole-2-carboxylate + 3 H2O (R12026, EC 2.4.2.59). Catalysed by sulfide-dependent adenosine diphosphate thiazole synthase: FDQ92_03460.
2. ADP-5-ethyl-4-methylthiazole-2-carboxylate <=> 2-(2-Carboxy-4-methylthiazol-5-yl)ethyl phosphate. Reaction R10711. No gene is listed for this step.
3. New starting compound: Aminoimidazole ribotide <=> 4-Amino-2-methyl-5-(phosphooxymethyl)pyrimidine. Aminoimidazole ribotide + S-Adenosyl-L-methionine <=> 4-Amino-2-methyl-5-(phosphooxymethyl)pyrimidine + 5'-Deoxyadenosine + L-Methionine + Formate + CO (R03472, EC 4.1.99.17). Catalysed by phosphomethylpyrimidine synthase: thiC (FDQ92_03455).
4. 4-Amino-2-methyl-5-(phosphooxymethyl)pyrimidine <=> 4-Amino-5-hydroxymethyl-2-methylpyrimidine diphosphate. ATP + 4-Amino-2-methyl-5-(phosphooxymethyl)pyrimidine <=> ADP + 4-Amino-5-hydroxymethyl-2-methylpyrimidine diphosphate (R04509, EC 2.7.4.7). Catalysed by hydroxymethylpyrimidine/phosphomethylpyrimidine kinase: thiD (FDQ92_10285).
5. 4-Amino-5-hydroxymethyl-2-methylpyrimidine diphosphate + 2-(2-Carboxy-4-methylthiazol-5-yl)ethyl phosphate <=> Thiamin monophosphate. 4-Amino-5-hydroxymethyl-2-methylpyrimidine diphosphate + 2-(2-Carboxy-4-methylthiazol-5-yl)ethyl phosphate <=> Thiamin monophosphate + Diphosphate + CO2 (R10712, EC 2.5.1.3). Catalysed by thiamine-phosphate pyrophosphorylase: thiE (FDQ92_10275).
6. Thiamin monophosphate <=> Thiamin diphosphate. ATP + Thiamin monophosphate <=> ADP + Thiamin diphosphate (R00617, EC 2.7.4.16). Catalysed by thiamine-monophosphate kinase: thiL (FDQ92_10280).

## Adenine ribonucleotide biosynthesis, IMP => ADP,ATP (module M00049, complete in this genome)
1. IMP <=> N6-(1,2-Dicarboxyethyl)-AMP. GTP + IMP + L-Aspartate <=> GDP + Orthophosphate + N6-(1,2-Dicarboxyethyl)-AMP (R01135, EC 6.3.4.4). Catalysed by adenylosuccinate synthase: FDQ92_05940.
2. N6-(1,2-Dicarboxyethyl)-AMP <=> AMP. N6-(1,2-Dicarboxyethyl)-AMP <=> Fumarate + AMP (R01083, EC 4.3.2.2). Catalysed by adenylosuccinate lyase: FDQ92_09610.
3. AMP <=> ADP. ATP + AMP <=> 2 ADP (R00127, EC 2.7.4.3). Catalysed by adenylate kinase: FDQ92_01765.
4. ADP <=> ATP. ATP + NDP <=> ADP + Nucleoside triphosphate (R00331, EC 2.7.4.6). Catalysed by nucleoside-diphosphate kinase: FDQ92_11925.

## CMP-KDO biosynthesis, ribulose-5P => CMP-KDO (module M00063, complete in this genome)
1. D-Ribulose 5-phosphate <=> D-Arabinose 5-phosphate. D-Arabinose 5-phosphate <=> D-Ribulose 5-phosphate (R01530, EC 5.3.1.13). Catalysed by arabinose-5-phosphate isomerase: FDQ92_04105.
2. D-Arabinose 5-phosphate <=> 3-Deoxy-D-manno-octulosonate 8-phosphate. 3-Deoxy-D-manno-octulosonate 8-phosphate + Orthophosphate <=> Phosphoenolpyruvate + D-Arabinose 5-phosphate + H2O (R03254, EC 2.5.1.55). Catalysed by 2-dehydro-3-deoxyphosphooctonate aldolase (KDO 8-P synthase): FDQ92_13390.
3. 3-Deoxy-D-manno-octulosonate 8-phosphate <=> 3-Deoxy-D-manno-octulosonate. 3-Deoxy-D-manno-octulosonate 8-phosphate + H2O <=> 3-Deoxy-D-manno-octulosonate + Orthophosphate (R03350, EC 3.1.3.45). Catalysed by 3-deoxy-D-manno-octulosonate 8-phosphate phosphatase (KDO 8-P phosphatase): FDQ92_13385.
4. 3-Deoxy-D-manno-octulosonate <=> CMP-3-deoxy-D-manno-octulosonate. CTP + 3-Deoxy-D-manno-octulosonate <=> Diphosphate + CMP-3-deoxy-D-manno-octulosonate (R03351, EC 2.7.7.38). Catalysed by 3-deoxy-manno-octulosonate cytidylyltransferase (CMP-KDO synthetase): kdsB (FDQ92_04085).

## C1-unit interconversion, eukaryotes (module M00141, complete in this genome)
1. Tetrahydrofolate <=> 5,10-Methylenetetrahydrofolate. 5,10-Methylenetetrahydrofolate + Glycine + H2O <=> Tetrahydrofolate + L-Serine (R00945, EC 2.1.2.1). Catalysed by glycine hydroxymethyltransferase: FDQ92_10845.
2. 5,10-Methylenetetrahydrofolate <=> 5,10-Methenyltetrahydrofolate. 5,10-Methylenetetrahydrofolate + NADP+ <=> 5,10-Methenyltetrahydrofolate + NADPH (R01220, EC 1.5.1.5). Catalysed by methylenetetrahydrofolate dehydrogenase (NADP+) / methenyltetrahydrofolate cyclohydrolase / formyltetrahydrofolate synthetase: FDQ92_07480; methylenetetrahydrofolate dehydrogenase (NADP+) / methenyltetrahydrofolate cyclohydrolase: FDQ92_07485.
3. 5,10-Methenyltetrahydrofolate <=> 10-Formyltetrahydrofolate. 5,10-Methenyltetrahydrofolate + H2O <=> 10-Formyltetrahydrofolate + H+ (R01655, EC 3.5.4.9). Catalysed by methylenetetrahydrofolate dehydrogenase (NADP+) / methenyltetrahydrofolate cyclohydrolase / formyltetrahydrofolate synthetase: FDQ92_07480; methylenetetrahydrofolate dehydrogenase (NADP+) / methenyltetrahydrofolate cyclohydrolase: FDQ92_07485.
4. 10-Formyltetrahydrofolate <=> Tetrahydrofolate. Tetrahydrofolate + Formate + ATP <=> ADP + Orthophosphate + 10-Formyltetrahydrofolate (R00943, EC 6.3.4.3). Catalysed by methylenetetrahydrofolate dehydrogenase (NADP+) / methenyltetrahydrofolate cyclohydrolase / formyltetrahydrofolate synthetase: FDQ92_07480.

## Leucine biosynthesis, 2-oxoisovalerate => 2-oxoisocaproate (module M00432, complete in this genome)
1. 3-Methyl-2-oxobutanoic acid + Acetyl-CoA <=> alpha-Isopropylmalate. alpha-Isopropylmalate + CoA <=> Acetyl-CoA + 3-Methyl-2-oxobutanoic acid + H2O (R01213, EC 2.3.3.13). Catalysed by 2-isopropylmalate synthase: FDQ92_02975, FDQ92_04290.
2. alpha-Isopropylmalate => (2R,3S)-3-Isopropylmalate. alpha-Isopropylmalate <=> 2-Isopropylmaleate + H2O (R03968, EC 4.2.1.33). Catalysed by 3-isopropylmalate/(R)-2-methylmalate dehydratase large subunit: leuC (FDQ92_02895); 3-isopropylmalate/(R)-2-methylmalate dehydratase small subunit: leuD (FDQ92_02890). Then: (2R,3S)-3-Isopropylmalate <=> 2-Isopropylmaleate + H2O (R04001, EC 4.2.1.33). Catalysed by 3-isopropylmalate/(R)-2-methylmalate dehydratase large subunit: leuC; 3-isopropylmalate/(R)-2-methylmalate dehydratase small subunit: leuD.
3. (2R,3S)-3-Isopropylmalate <=> 4-Methyl-2-oxopentanoate. (2R,3S)-3-Isopropylmalate + NAD+ <=> (2S)-2-Isopropyl-3-oxosuccinate + NADH + H+ (R04426, EC 1.1.1.85). Catalysed by 3-isopropylmalate dehydrogenase: FDQ92_02885. Then: 4-Methyl-2-oxopentanoate + CO2 <=> (2S)-2-Isopropyl-3-oxosuccinate (R01652). Non-enzymatic.

## Dissimilatory sulfate reduction, sulfate => H2S (module M00596, complete in this genome)
1. Sulfate <=> Adenylyl sulfate. ATP + Sulfate <=> Diphosphate + Adenylyl sulfate (R00529, EC 2.7.7.4). Catalysed by sulfate adenylyltransferase: FDQ92_07120, sat (FDQ92_09405).
2. Adenylyl sulfate <=> Sulfite. AMP + Sulfite + FAD <=> Adenylyl sulfate + FADH2 (R08553, EC 1.8.99.2). Catalysed by adenylylsulfate reductase, subunit A: aprA (FDQ92_09415); adenylylsulfate reductase, subunit B: aprB (FDQ92_09410).
3. Sulfite <=> Protein-trisulfide. Protein-trisulfide + NAD+ + 3 H2O <=> Protein dithiol + Sulfite + NADH + H+ (R00861, EC 1.8.1.22). Catalysed by dissimilatory sulfite reductase alpha subunit: dsrA (FDQ92_05055); dissimilatory sulfite reductase beta subunit: dsrB (FDQ92_05050).
4. Protein-trisulfide <=> Hydrogen sulfide. Hydrogen sulfide + Protein dithiol + 2 p-Benzoquinone <=> Protein-trisulfide + 2 Hydroquinone (R13227, EC 1.8.5.10). Catalysed by [DsrC]-trisulfide reductase subunit M: FDQ92_08540; [DsrC]-trisulfide reductase subunit K: FDQ92_08545; [DsrC]-trisulfide reductase subunit J: FDQ92_08550; [DsrC]-trisulfide reductase subunit O: FDQ92_08555; [DsrC]-trisulfide reductase subunit P: FDQ92_08560.

## dTDP-L-Rha biosynthesis, Glc-1P => dTDP-L-Rha (module M00793, complete in this genome)
1. D-Glucose 1-phosphate <=> dTDP-glucose. dTTP + D-Glucose 1-phosphate <=> Diphosphate + dTDP-glucose (R02328, EC 2.7.7.24). Catalysed by glucose-1-phosphate thymidylyltransferase: rfbA (FDQ92_02250).
2. dTDP-glucose <=> dTDP-4-oxo-6-deoxy-D-glucose. dTDP-glucose <=> dTDP-4-oxo-6-deoxy-D-glucose + H2O (R06513, EC 4.2.1.46). Catalysed by dTDP-glucose 4,6-dehydratase: rfbB (FDQ92_02260).
3. dTDP-4-oxo-6-deoxy-D-glucose <=> dTDP-4-dehydro-beta-L-rhamnose (R06514, EC 5.1.3.13). Catalysed by dTDP-4-dehydrorhamnose 3,5-epimerase: rfbC (FDQ92_02245).
4. dTDP-4-dehydro-beta-L-rhamnose <=> dTDP-L-rhamnose. dTDP-L-rhamnose + NADP+ <=> dTDP-4-dehydro-beta-L-rhamnose + NADPH + H+ (R02777, EC 1.1.1.133). Catalysed by dTDP-4-dehydrorhamnose reductase: rfbD (FDQ92_02255).

## Lipoic acid biosynthesis, plants and bacteria, octanoyl-ACP => dihydrolipoyl-E2/H (module M00881, complete in this genome)
1. Octanoyl-[acp] <=> [Lipoyl-carrier protein E2]-N6-octanoyl-L-lysine. Octanoyl-[acp] + Lipoyl-carrier protein E2 <=> [Lipoyl-carrier protein E2]-N6-octanoyl-L-lysine + Acyl-carrier protein (R12427, EC 2.3.1.181). Catalysed by lipoyl(octanoyl) transferase: lipB (FDQ92_11535).
2. [Lipoyl-carrier protein E2]-N6-octanoyl-L-lysine <=> Enzyme N6-(dihydrolipoyl)lysine. [Lipoyl-carrier protein E2]-N6-octanoyl-L-lysine + [Fe-S] cluster scaffold protein carrying a [4Fe-4S]2+ cluster + 2 S-Adenosyl-L-methionine + 2 Reduced [2Fe-2S] ferredoxin + 8 H+ <=> Enzyme N6-(dihydrolipoyl)lysine + [Fe-S] cluster scaffold protein + 2 Hydrogen sulfide + 4 Fe2+ + 2 L-Methionine + 2 5'-Deoxyadenosine + 2 Oxidized [2Fe-2S] ferredoxin (R12423, EC 2.8.1.8). Catalysed by lipoyl synthase: lipA (FDQ92_01000).
3. From the substrate of step 1: Octanoyl-[acp] <=> [Glycine cleavage system H]-N6-octanoyl-L-lysine. Octanoyl-[acp] + Glycine cleavage system H <=> [Glycine cleavage system H]-N6-octanoyl-L-lysine + Acyl-carrier protein (R12428, EC 2.3.1.181). Catalysed by lipoyl(octanoyl) transferase: lipB.
4. [Glycine cleavage system H]-N6-octanoyl-L-lysine <=> Dihydrolipoylprotein. [Glycine cleavage system H]-N6-octanoyl-L-lysine + [Fe-S] cluster scaffold protein carrying a [4Fe-4S]2+ cluster + 2 S-Adenosyl-L-methionine + 2 Reduced [2Fe-2S] ferredoxin + 8 H+ <=> Dihydrolipoylprotein + [Fe-S] cluster scaffold protein + 2 Hydrogen sulfide + 4 Fe2+ + 2 L-Methionine + 2 5'-Deoxyadenosine + 2 Oxidized [2Fe-2S] ferredoxin (R12424, EC 2.8.1.8). Catalysed by lipoyl synthase: lipA.

## Proline biosynthesis, glutamate => proline (module M00015, complete in this genome)
1. L-Glutamate <=> L-Glutamyl 5-phosphate. ATP + L-Glutamate <=> ADP + L-Glutamyl 5-phosphate (R00239, EC 2.7.2.11). Catalysed by glutamate 5-kinase: proB (FDQ92_05380).
2. L-Glutamyl 5-phosphate <=> L-Glutamate 5-semialdehyde. L-Glutamate 5-semialdehyde + Orthophosphate + NADP+ <=> L-Glutamyl 5-phosphate + NADPH + H+ (R03313, EC 1.2.1.41). Catalysed by glutamate-5-semialdehyde dehydrogenase: FDQ92_05385.
3. L-Glutamate 5-semialdehyde <=> (S)-1-Pyrroline-5-carboxylate. L-Glutamate 5-semialdehyde <=> (S)-1-Pyrroline-5-carboxylate + H2O (R03314). Non-enzymatic.
4. (S)-1-Pyrroline-5-carboxylate <=> L-Proline. L-Proline + NADP+ <=> (S)-1-Pyrroline-5-carboxylate + NADPH + H+ (R01251, EC 1.5.1.2). Catalysed by pyrroline-5-carboxylate reductase: proC (FDQ92_04275).

## Pyruvate oxidation, pyruvate => acetyl-CoA (module M00307, complete in this genome)
1. Pyruvate + Thiamin diphosphate => 2-(alpha-Hydroxyethyl)thiamine diphosphate. Pyruvate + Thiamin diphosphate <=> 2-(alpha-Hydroxyethyl)thiamine diphosphate + CO2 (R00014, EC 2.2.1.6). Catalysed by acetolactate synthase I/II/III large subunit: ilvB; acetolactate synthase I/III small subunit: ilvN.
2. 2-(alpha-Hydroxyethyl)thiamine diphosphate + Enzyme N6-(lipoyl)lysine => [Dihydrolipoyllysine-residue acetyltransferase] S-acetyldihydrolipoyllysine + Thiamin diphosphate. Reaction R03270. No gene is listed for this step.
3. [Dihydrolipoyllysine-residue acetyltransferase] S-acetyldihydrolipoyllysine => Acetyl-CoA + Enzyme N6-(dihydrolipoyl)lysine. Reaction R02569. No gene is listed for this step.
  Alternative to steps 1-3: Pyruvate <=> Acetyl-CoA. Pyruvate + CoA + NAD+ <=> Acetyl-CoA + CO2 + NADH + H+ (R00209, EC 1.2.1.104). Catalysed by dihydrolipoyl dehydrogenase: lpdA. Alternatively: 2 Reduced ferredoxin + Acetyl-CoA + CO2 + 2 H+ <=> 2 Oxidized ferredoxin + Pyruvate + CoA (R01196, EC 1.2.7.1, 1.2.7.11). Catalysed by pyruvate ferredoxin oxidoreductase alpha subunit: porA (FDQ92_07715); pyruvate ferredoxin oxidoreductase beta subunit: FDQ92_07720; pyruvate ferredoxin oxidoreductase delta subunit: FDQ92_07710; pyruvate ferredoxin oxidoreductase gamma subunit: FDQ92_07705; 2-oxoglutarate/2-oxoacid ferredoxin oxidoreductase subunit alpha: FDQ92_13515, FDQ92_14935; 2-oxoglutarate/2-oxoacid ferredoxin oxidoreductase subunit beta: FDQ92_13520, FDQ92_14930.
4. Enzyme N6-(dihydrolipoyl)lysine <=> Enzyme N6-(lipoyl)lysine. Reaction R07618 (lpdA), as in step 6 of module M00009.

## Phosphatidylethanolamine (PE) biosynthesis, PA => PS => PE (module M00093, complete in this genome)
1. Phosphatidate <=> CDP-diacylglycerol. CTP + Phosphatidate <=> Diphosphate + CDP-diacylglycerol (R01799, EC 2.7.7.41). Catalysed by phosphatidate cytidylyltransferase: FDQ92_04035.
2. CDP-diacylglycerol <=> Phosphatidylserine. CDP-diacylglycerol + L-Serine <=> CMP + Phosphatidylserine (R01800, EC 2.7.8.8). Catalysed by CDP-diacylglycerol---serine O-phosphatidyltransferase: pssA (FDQ92_02900).
3. Phosphatidylserine <=> Phosphatidylethanolamine. Phosphatidylserine <=> Phosphatidylethanolamine + CO2 (R02055, EC 4.1.1.65). Catalysed by phosphatidylserine decarboxylase: FDQ92_02905.

## Arginine biosynthesis, ornithine => arginine (module M00844, complete in this genome)
1. Carbamoyl phosphate + L-Ornithine <=> L-Citrulline. Carbamoyl phosphate + L-Ornithine <=> Orthophosphate + L-Citrulline (R01398, EC 2.1.3.3). Catalysed by ornithine carbamoyltransferase: argF (FDQ92_00925).
2. L-Citrulline + L-Aspartate <=> N-(L-Arginino)succinate. ATP + L-Citrulline + L-Aspartate <=> AMP + Diphosphate + N-(L-Arginino)succinate (R01954, EC 6.3.4.5). Catalysed by argininosuccinate synthase: FDQ92_00930.
3. N-(L-Arginino)succinate <=> L-Arginine + Fumarate. N-(L-Arginino)succinate <=> Fumarate + L-Arginine (R01086, EC 4.3.2.1). Catalysed by argininosuccinate lyase: argH (FDQ92_00935).

## Heme biosynthesis, archaea, siroheme => heme (module M00847, complete in this genome)
1. Siroheme <=> 12,18-Didecarboxysiroheme. Siroheme <=> 12,18-Didecarboxysiroheme + 2 CO2 (R12000, EC 4.1.1.111). Catalysed by siroheme decarboxylase: FDQ92_05085.
2. 12,18-Didecarboxysiroheme <=> Fe-coproporphyrin III (R12001). Catalysed by Fe-coproporphyrin III synthase: ahbC (FDQ92_08370).
3. Fe-coproporphyrin III <=> Heme. Fe-coproporphyrin III + 2 S-Adenosyl-L-methionine <=> Heme + 2 CO2 + 2 5'-Deoxyadenosine + 2 L-Methionine (R12002, EC 1.3.98.6). Catalysed by AdoMet-dependent heme synthase: ahbD (FDQ92_08380).

## beta-Oxidation (module M00087, partly present)
1. Palmitoyl-CoA <=> trans-Hexadec-2-enoyl-CoA. Palmitoyl-CoA + FAD <=> trans-Hexadec-2-enoyl-CoA + FADH2 (R01279, EC 1.3.8.7). Catalysed by acyl-CoA dehydrogenase: FDQ92_13290.
2. trans-Hexadec-2-enoyl-CoA <=> (S)-3-Hydroxyhexadecanoyl-CoA. (S)-3-Hydroxyhexadecanoyl-CoA <=> trans-Hexadec-2-enoyl-CoA + H2O (R04738, EC 4.2.1.17). Catalysed by 3-hydroxyacyl-CoA dehydrogenase / enoyl-CoA hydratase / 3-hydroxybutyryl-CoA epimerase: FDQ92_13120.
3. (S)-3-Hydroxyhexadecanoyl-CoA <=> 3-Oxopalmitoyl-CoA. (S)-3-Hydroxyhexadecanoyl-CoA + NAD+ <=> 3-Oxopalmitoyl-CoA + NADH + H+ (R04737, EC 1.1.1.35). Catalysed by 3-hydroxyacyl-CoA dehydrogenase / enoyl-CoA hydratase / 3-hydroxybutyryl-CoA epimerase: FDQ92_13120.
4. 3-Oxopalmitoyl-CoA <=> Tetradecanoyl-CoA + Acetyl-CoA. Reaction R03991. No gene is listed for this step.
5. Tetradecanoyl-CoA <=> trans-Tetradec-2-enoyl-CoA. Tetradecanoyl-CoA + FAD <=> trans-Tetradec-2-enoyl-CoA + FADH2 (R03990, EC 1.3.8.7). Catalysed by acyl-CoA dehydrogenase: FDQ92_13290.
6. trans-Tetradec-2-enoyl-CoA <=> (S)-3-Hydroxytetradecanoyl-CoA. (S)-3-Hydroxytetradecanoyl-CoA <=> trans-Tetradec-2-enoyl-CoA + H2O (R04740, EC 4.2.1.17). Catalysed by 3-hydroxyacyl-CoA dehydrogenase / enoyl-CoA hydratase / 3-hydroxybutyryl-CoA epimerase: FDQ92_13120.
7. (S)-3-Hydroxytetradecanoyl-CoA <=> 3-Oxotetradecanoyl-CoA. (S)-3-Hydroxytetradecanoyl-CoA + NAD+ <=> 3-Oxotetradecanoyl-CoA + NADH (R04739, EC 1.1.1.35). Catalysed by 3-hydroxyacyl-CoA dehydrogenase / enoyl-CoA hydratase / 3-hydroxybutyryl-CoA epimerase: FDQ92_13120.
8. 3-Oxotetradecanoyl-CoA <=> Lauroyl-CoA + Acetyl-CoA. Reaction R03858. No gene is listed for this step.
9. Lauroyl-CoA <=> 2-trans-Dodecenoyl-CoA. Lauroyl-CoA + FAD <=> 2-trans-Dodecenoyl-CoA + FADH2 (R03857, EC 1.3.8.7). Catalysed by acyl-CoA dehydrogenase: FDQ92_13290.
10. 2-trans-Dodecenoyl-CoA <=> (S)-3-Hydroxydodecanoyl-CoA. (S)-3-Hydroxydodecanoyl-CoA <=> 2-trans-Dodecenoyl-CoA + H2O (R04170, EC 4.2.1.17). Catalysed by 3-hydroxyacyl-CoA dehydrogenase / enoyl-CoA hydratase / 3-hydroxybutyryl-CoA epimerase: FDQ92_13120.
11. (S)-3-Hydroxydodecanoyl-CoA <=> 3-Oxododecanoyl-CoA. (S)-3-Hydroxydodecanoyl-CoA + NAD+ <=> 3-Oxododecanoyl-CoA + NADH + H+ (R04741, EC 1.1.1.35). Catalysed by 3-hydroxyacyl-CoA dehydrogenase / enoyl-CoA hydratase / 3-hydroxybutyryl-CoA epimerase: FDQ92_13120.
12. 3-Oxododecanoyl-CoA <=> Decanoyl-CoA + Acetyl-CoA. Reaction R04742. No gene is listed for this step.
13. Decanoyl-CoA <=> trans-Dec-2-enoyl-CoA. Decanoyl-CoA + FAD <=> trans-Dec-2-enoyl-CoA + FADH2 (R04754, EC 1.3.8.7). Catalysed by acyl-CoA dehydrogenase: FDQ92_13290.
14. trans-Dec-2-enoyl-CoA <=> (S)-Hydroxydecanoyl-CoA. (S)-Hydroxydecanoyl-CoA <=> trans-Dec-2-enoyl-CoA + H2O (R04744, EC 4.2.1.17). Catalysed by 3-hydroxyacyl-CoA dehydrogenase / enoyl-CoA hydratase / 3-hydroxybutyryl-CoA epimerase: FDQ92_13120.
15. (S)-Hydroxydecanoyl-CoA <=> 3-Oxodecanoyl-CoA. Reaction R04743. No gene is listed for this step.
16. 3-Oxodecanoyl-CoA <=> Octanoyl-CoA + Acetyl-CoA. Reaction R03778. No gene is listed for this step.
17. Octanoyl-CoA <=> trans-Oct-2-enoyl-CoA. Octanoyl-CoA + FAD <=> trans-Oct-2-enoyl-CoA + FADH2 (R03777, EC 1.3.8.7). Catalysed by acyl-CoA dehydrogenase: FDQ92_13290.
18. trans-Oct-2-enoyl-CoA <=> (S)-3-Hydroxyoctanoyl-CoA. (S)-3-Hydroxyoctanoyl-CoA <=> trans-Oct-2-enoyl-CoA + H2O (R04746, EC 4.2.1.17). Catalysed by 3-hydroxyacyl-CoA dehydrogenase / enoyl-CoA hydratase / 3-hydroxybutyryl-CoA epimerase: FDQ92_13120.
19. (S)-3-Hydroxyoctanoyl-CoA <=> 3-Oxooctanoyl-CoA. (S)-3-Hydroxyoctanoyl-CoA + NAD+ <=> 3-Oxooctanoyl-CoA + NADH + H+ (R04745, EC 1.1.1.35). Catalysed by 3-hydroxyacyl-CoA dehydrogenase / enoyl-CoA hydratase / 3-hydroxybutyryl-CoA epimerase: FDQ92_13120.
20. 3-Oxooctanoyl-CoA <=> Hexanoyl-CoA + Acetyl-CoA. Reaction R04747. No gene is listed for this step.
21. Hexanoyl-CoA <=> trans-Hex-2-enoyl-CoA. Hexanoyl-CoA + FAD <=> trans-Hex-2-enoyl-CoA + FADH2 (R04751, EC 1.3.8.7). Catalysed by acyl-CoA dehydrogenase: FDQ92_13290.
22. trans-Hex-2-enoyl-CoA <=> (S)-Hydroxyhexanoyl-CoA. (S)-Hydroxyhexanoyl-CoA <=> trans-Hex-2-enoyl-CoA + H2O (R04749, EC 4.2.1.17). Catalysed by 3-hydroxyacyl-CoA dehydrogenase / enoyl-CoA hydratase / 3-hydroxybutyryl-CoA epimerase: FDQ92_13120.
23. (S)-Hydroxyhexanoyl-CoA <=> 3-Oxohexanoyl-CoA. (S)-Hydroxyhexanoyl-CoA + NAD+ <=> 3-Oxohexanoyl-CoA + NADH + H+ (R04748, EC 1.1.1.35). Catalysed by 3-hydroxyacyl-CoA dehydrogenase / enoyl-CoA hydratase / 3-hydroxybutyryl-CoA epimerase: FDQ92_13120.
24. 3-Oxohexanoyl-CoA <=> Butanoyl-CoA + Acetyl-CoA. Acetyl-CoA + Butanoyl-CoA <=> CoA + 3-Oxohexanoyl-CoA (R01177, EC 2.3.1.9). Catalysed by acetyl-CoA C-acetyltransferase: FDQ92_01695, FDQ92_11340, FDQ92_12280, FDQ92_12470, FDQ92_12475, FDQ92_13115, FDQ92_13940, FDQ92_14860.
25. Butanoyl-CoA <=> Crotonoyl-CoA. Butanoyl-CoA + FAD <=> FADH2 + Crotonoyl-CoA (R01175, EC 1.3.8.7). Catalysed by acyl-CoA dehydrogenase: FDQ92_13290.
26. Crotonoyl-CoA <=> (S)-3-Hydroxybutanoyl-CoA. (S)-3-Hydroxybutanoyl-CoA <=> Crotonoyl-CoA + H2O (R03026, EC 4.2.1.150, 4.2.1.17). Catalysed by short-chain-enoyl-CoA hydratase: FDQ92_01700, FDQ92_06595, FDQ92_10970; 3-hydroxyacyl-CoA dehydrogenase / enoyl-CoA hydratase / 3-hydroxybutyryl-CoA epimerase: FDQ92_13120.
27. (S)-3-Hydroxybutanoyl-CoA <=> Acetoacetyl-CoA. (S)-3-Hydroxybutanoyl-CoA + NAD+ <=> Acetoacetyl-CoA + NADH + H+ (R01975, EC 1.1.1.35). Catalysed by 3-hydroxyacyl-CoA dehydrogenase / enoyl-CoA hydratase / 3-hydroxybutyryl-CoA epimerase: FDQ92_13120.
28. Acetoacetyl-CoA <=> Acetyl-CoA. 2 Acetyl-CoA <=> CoA + Acetoacetyl-CoA (R00238, EC 2.3.1.9). Catalysed by acetyl-CoA C-acetyltransferase: FDQ92_01695, FDQ92_11340, FDQ92_12280, FDQ92_12470, FDQ92_12475, FDQ92_13115, FDQ92_13940, FDQ92_14860.

## Reductive citrate cycle (Arnon-Buchanan cycle) (module M00173, partly present)
1. Acetyl-CoA <=> Pyruvate. Reaction R01196 (porA, FDQ92_07720, FDQ92_07710, FDQ92_07705, FDQ92_13515, FDQ92_14935, FDQ92_13520, FDQ92_14930), as in the alternative to steps 1-3 of module M00307.
2. Pyruvate <=> Phosphoenolpyruvate. ATP + Pyruvate + H2O <=> AMP + Phosphoenolpyruvate + Orthophosphate (R00199, EC 2.7.9.2). Catalysed by pyruvate, water dikinase: FDQ92_04550, FDQ92_04620, FDQ92_10140. Alternatively: ATP + Pyruvate + Orthophosphate <=> AMP + Phosphoenolpyruvate + Diphosphate (R00206, EC 2.7.9.1). Catalysed by pyruvate, orthophosphate dikinase: FDQ92_13335.
3. Phosphoenolpyruvate <=> Oxaloacetate. Reaction R00345. No gene is listed for this step.
  Alternative to steps 2-3: Pyruvate <=> Oxaloacetate. ATP + Pyruvate + HCO3- <=> ADP + Orthophosphate + Oxaloacetate (R00344, EC 6.4.1.1). Catalysed by pyruvate carboxylase: FDQ92_01405; pyruvate carboxylase subunit A: FDQ92_01410; pyruvate carboxylase subunit B: FDQ92_02785.
4. Oxaloacetate <=> (S)-Malate. Reaction R00342 (mdh), as in step 10 of module M00009.
5. (S)-Malate <=> Fumarate. Reaction R01082 (FDQ92_14945, FDQ92_14950, FDQ92_04885), as in step 9 of module M00009.
6. Fumarate <=> Succinate. Reaction R02164 (FDQ92_09640, sdhA, FDQ92_09645, FDQ92_14970, sdhC, sdhD), as in step 8 of module M00009.
7. Succinate <=> Succinyl-CoA. Reaction R00405 (sucD, sucC), as in step 7 of module M00009.
8. Succinyl-CoA <=> 2-Oxoglutarate. Reaction R01197 (FDQ92_13515, FDQ92_14935, FDQ92_13520, FDQ92_14930, FDQ92_14940, FDQ92_14925), as in the alternative to steps 4-5 of module M00009.
9. 2-Oxoglutarate <=> Isocitrate. Reaction R00267 (icd), as in step 3 of module M00009.
10. Isocitrate <=> cis-Aconitate. Reaction R01900 (acnA), as in step 2 of module M00009.
11. cis-Aconitate <=> Citrate. Reaction R01325 (acnA), as in step 2 of module M00009.
12. Citrate <=> (3S)-Citryl-CoA. Reaction R01322. No gene is listed for this step.
13. (3S)-Citryl-CoA <=> Oxaloacetate + Acetyl-CoA. Reaction R00354. No gene is listed for this step.

## Cobalamin biosynthesis, anaerobic, uroporphyrinogen III => sirohydrochlorin => cobyrinate a,c-diamide (module M00924, partly present)
1. Uroporphyrinogen III <=> Precorrin 2. 2 S-Adenosyl-L-methionine + Uroporphyrinogen III <=> 2 S-Adenosyl-L-homocysteine + Precorrin 2 (R03194, EC 2.1.1.107). Catalysed by uroporphyrinogen III methyltransferase / synthase: cobA (FDQ92_10325).
2. Precorrin 2 <=> Sirohydrochlorin. Precorrin 2 + NAD+ <=> Sirohydrochlorin + NADH + H+ (R03947, EC 1.3.1.76). Catalysed by precorrin-2 dehydrogenase: FDQ92_09380.
